One subsystem of 161899.3 (emmamglass/ProbioticsAndWomensHealth), a genome-scale metabolic model of Corynebacterium singulare: 4 reactions and 1 gene.
The model file names no subsystems; reactions are grouped by the subsystem or pathway that their identifiers have in BiGG, VMH, KEGG or MetaCyc, so a group may be only a fragment of its pathway.
Gene identifiers with a prefix, such as sch:Sphch_3450, appear to be sequence matches in KEGG and can belong to other species.

- 5,6-DHET -> 5,6-EET + H2O in the cytosol. 5,6-EET hydrolase (EC 3.3.2.10), encoded by sch:Sphch_3450.
- 11,12-DHET -> 11,12-EET + H2O in the cytosol. 11,12-EET hydrolase (EC 3.3.2.10), encoded by sch:Sphch_3450.
- 8,9-DHET -> 8,9-EET + H2O in the cytosol. 8,9-EET hydrolase (EC 3.3.2.10), encoded by sch:Sphch_3450.
- 14,15-DHET -> 14,15-EET + H2O in the cytosol. 14,15-EET hydrolase (EC 3.3.2.10), encoded by sch:Sphch_3450.

Subsystem: Arachidonic acid metabolism